Cardiolipin Biosynthesis CL(16:0/22:5(7Z,10Z,13Z,16Z,19Z)/14:0/22:5(4Z,7Z,10Z,13Z,16Z)) (SMP0207986)

Organism: Homo sapiens
Category: Metabolite Pathway / Metabolic

Description
Cardiolipin (CL) is an important component of the inner mitochondrial membrane where it constitutes about 20% of the total lipid composition. It is essential for the optimal function of numerous enzymes that are involved in mitochondrial energy metabolism (Wikipedia). Cardiolipin biosynthesis occurs mainly in the mitochondria, but there also exists an alternative synthesis route for CDP-diacylglycerol that takes place in the endoplasmic reticulum. This second route may supplement this pathway. All membrane-localized enzymes are coloured dark green in the image. First, dihydroxyacetone phosphate (or glycerone phosphate) from glycolysis is used by the cytosolic enzyme glycerol-3-phosphate dehydrogenase [NAD(+)] to synthesize sn-glycerol 3-phosphate. Second, the mitochondrial outer membrane enzyme glycerol-3-phosphate acyltransferase esterifies an acyl-group to the sn-1 position of sn-glycerol 3-phosphate to form 1-acyl-sn-glycerol 3-phosphate (lysophosphatidic acid or LPA). Third, the enzyme 1-acyl-sn-glycerol-3-phosphate acyltransferase converts LPA into phosphatidic acid (PA or 1,2-diacyl-sn-glycerol 3-phosphate) by esterifying an acyl-group to the sn-2 position of the glycerol backbone. PA is then transferred to the inner mitochondrial membrane to continue cardiolipin synthesis. Fourth, magnesium-dependent phosphatidate cytidylyltransferase catalyzes the conversion of PA into CDP-diacylglycerol. Fifth, CDP-diacylglycerol--glycerol-3-phosphate 3-phosphatidyltransferase synthesizes phosphatidylglycerophosphate (PGP). Sixth, phosphatidylglycerophosphatase and protein-tyrosine phosphatase dephosphorylates PGP to form phosphatidylglycerol (PG). Last, cardiolipin synthase catalyzes the synthesis of cardiolipin by transferring a phosphatidyl group from a second CDP-diacylglycerol to PG. It requires a divalent metal cation cofactor.

Proteins
Glycerol-3-phosphate dehydrogenase [NAD(+)], cytoplasmic (GPD1, P21695); 1-Acyl-sn-glycerol-3-phosphate acyltransferase epsilon (AGPAT5, Q9NUQ2); Phosphatidate cytidylyltransferase 2 (CDS2, O95674); CDP-diacylglycerol--glycerol-3-phosphate 3-phosphatidyltransferase, mitochondrial (PGS1, Q32NB8); Phosphatidylglycerophosphatase and protein-tyrosine phosphatase 1 (PTPMT1, Q8WUK0); Cardiolipin synthase (CRLS1, Q9UJA2); Glycerol-3-phosphate acyltransferase

Genes in the diagram
GPAM

Metabolites
CDP-DG(16:0/22:5(7Z,10Z,13Z,16Z,19Z)); Clupanodonoyl-CoA; Coenzyme A; Cytidine monophosphate; Cytidine triphosphate; Dihydroxyacetone phosphate; Glycerol 3-phosphate; Hydrogen Ion; LysoPA(16:0/0:0); NAD; NADH; PA(16:0/22:5(7Z,10Z,13Z,16Z,19Z)); PG(16:0/16:0); PGP(16:0/22:5(7Z,10Z,13Z,16Z,19Z)); Phosphate; Pyrophosphate; Water

Reactions among these elements
1. Dihydroxyacetone phosphate + NADH => Glycerol 3-phosphate + NAD; catalyst: Glycerol-3-phosphate dehydrogenase [NAD(+)], cytoplasmic (GPD1)
2. LysoPA(16:0/0:0) + Clupanodonoyl-CoA => PA(16:0/22:5(7Z,10Z,13Z,16Z,19Z)) + Coenzyme A; catalyst: 1-Acyl-sn-glycerol-3-phosphate acyltransferase epsilon (AGPAT5)
3. Cytidine triphosphate + PA(16:0/22:5(7Z,10Z,13Z,16Z,19Z)) => Pyrophosphate + CDP-DG(16:0/22:5(7Z,10Z,13Z,16Z,19Z)); catalyst: Phosphatidate cytidylyltransferase 2 (CDS2)
4. CDP-DG(16:0/22:5(7Z,10Z,13Z,16Z,19Z)) + Glycerol 3-phosphate => PGP(16:0/22:5(7Z,10Z,13Z,16Z,19Z)) + Cytidine monophosphate; catalyst: CDP-diacylglycerol--glycerol-3-phosphate 3-phosphatidyltransferase, mitochondrial (PGS1)

References
PMID 16678169, PMID 21173190, PMID 22409430, PMID 18238778, PMID 24549054, PMID 7772607, PMID 14702039, PMID 17974005